Ubiquinone and other terpenoid-quinone biosynthesis in Enterococcus faecalis E1
Subsystem of AGORA2 Enterococcus faecalis E1, a genome-scale metabolic model of Enterococcus faecalis E1, version 2.01. It holds 24 reactions and 11 genes.

1. Chorismate pyruvate lyase (CHRPL), EC 4.1.3.40
   chorismate → 4-hydroxybenzoate + Pyruvate  (cytosol)

2. Hydroxybenzoate octaprenyltransferase (HBZOPT), EC 2.5.1.39
   4-hydroxybenzoate + all-trans-Octaprenyl diphosphate → 3-Octaprenyl-4-hydroxybenzoate + Diphosphate  (cytosol)

3. Octaprenyl-hydroxybenzoate decarboxylase (OPHBDC), EC 4.1.1.-
   3-Octaprenyl-4-hydroxybenzoate + H+ → 2-Octaprenylphenol + CO2  (cytosol)

4. 2-Octaprenylphenol hydroxylase (anaerobic) (OPHHX3)
   2-Octaprenylphenol + 2 ATP + 3 H2O + NAD+ → 2-Octaprenyl-6-hydroxyphenol + 2 ADP + 3 H+ + NADH + 2 phosphate  (cytosol)

5. 2-octaprenyl-6-hydroxyphenol methylase (OHPHM), EC 2.1.1.222, 2.1.1.64
   2-Octaprenyl-6-hydroxyphenol + S-Adenosyl-L-methionine → 2-Octaprenyl-6-methoxyphenol + S-Adenosyl-L-homocysteine + H+  (cytosol)

6. 2-octaprenyl-6-methoxyphenol hydroxylase (anaerobic) (OMPHHX3), EC 1.14.13.-
   2-Octaprenyl-6-methoxyphenol + 2 ATP + 3 H2O + NAD+ → 2-Octaprenyl-6-methoxy-1,4-benzoquinol + 2 ADP + 3 H+ + NADH + 2 phosphate  (cytosol)

7. 2-Octaprenyl-6-methoxy-benzoquinol methylase (OMBZLM), EC 2.1.1.201
   2-Octaprenyl-6-methoxy-1,4-benzoquinol + S-Adenosyl-L-methionine → 2-Octaprenyl-3-methyl-6-methoxy- 1,4-benzoquinol + S-Adenosyl-L-homocysteine + H+  (cytosol)

8. 2-Octaprenyl-3-methyl-6-methoxy-1,4-benzoquinol hydroxylase (anaerobic) (OMMBLHX3), EC 1.14.13.-
   2-Octaprenyl-3-methyl-6-methoxy- 1,4-benzoquinol + 2 ATP + 3 H2O + NAD+ → 2-Octaprenyl-3-methyl-5-hydroxy-6-methoxy-1,4-benzoquinol + 2 ADP + 3 H+ + NADH + 2 phosphate  (cytosol)

9. 3-Dimethylubiquinonol 3-methyltransferase (DMQMT), EC 2.1.1.64
   2-Octaprenyl-3-methyl-5-hydroxy-6-methoxy-1,4-benzoquinol + S-Adenosyl-L-methionine → S-Adenosyl-L-homocysteine + H+ + Ubiquinol-8  (cytosol)

10. S-adenosylmethione,2-demthylmenaquinone methyltransferase (menaquinone 7) (AMMQT72)
   S-Adenosyl-L-homocysteine + Menaquinol 7 + NADP+ → 2-Demethylmenaquinone 7 + S-Adenosyl-L-methionine + NADPH  (cytosol)

11. 1,4-dihydroxy-2-naphthoate polyprenyltransferase (DHNAOT7), EC 2.5.1.74
   2-Demethylmenaquinone 7 + CO2 + NADH + Diphosphate → 1,4-Dihydroxy-2-naphthoate + all-trans-Heptaprenyl diphosphate + NAD+  (cytosol)

12. 1,4-dihydroxy-2-naphthoate octaprenyltransferase (DHNAOT)
   1,4-Dihydroxy-2-naphthoate + all-trans-Octaprenyl diphosphate → 2-Demethylmenaquinone 8 + CO2 + H+ + Diphosphate  (cytosol)
   Genes: 1158673.3.1855.peg or 1158673.3.2820.peg

13. S-adenosylmethione:2-demthylmenaquinone methyltransferase (menaquinone 8) (AMMQT8r)
   2-Demethylmenaquinone 8 + S-Adenosyl-L-methionine ⇌ S-Adenosyl-L-homocysteine + H+ + Menaquinone 8  (cytosol)

14. 1,4-dihydroxy-2-naphthoate octaprenyltransferase (DHNAOT4), EC 2.5.1.74
   1,4-Dihydroxy-2-naphthoate + H+ + all-trans-Octaprenyl diphosphate → 2-Demethylmenaquinol 8 + CO2 + Diphosphate  (cytosol)

15. S-adenosylmethione:2-demthylmenaquinole methyltransferase (menaquinone 8) (AMMQLT8), EC 2.1.1.163
   2-Demethylmenaquinol 8 + S-Adenosyl-L-methionine → S-Adenosyl-L-homocysteine + H+ + Menaquinol 8  (cytosol)

16. 2 succinyl 6 hydroxy 2 4 cyclohexadiene 1 carboxylate synthase (2S6HCC), EC 4.2.99.20, 2.2.1.9
   2-Oxoglutarate + H+ + Isochorismate ⇌ 2-Succinyl-6-hydroxy-2,4-cyclohexadiene-1-carboxylate + CO2 + Pyruvate  (cytosol)

17. O-succinylbenzoate-CoA synthase (SUCBZS), EC 4.2.1.-
   2-Succinyl-6-hydroxy-2,4-cyclohexadiene-1-carboxylate → H2O + o-Succinylbenzoate  (cytosol)
   Genes: 1158673.3.390.peg or 1158673.3.784.peg

18. o-succinylbenzoate-CoA ligase (SUCBZL), EC 6.2.1.26
   ATP + CoA + o-Succinylbenzoate → AMP + Diphosphate + O-Succinylbenzoyl-CoA  (cytosol)
   Genes: 1158673.3.386.peg

19. 1,4-dihydroxy-2-naphthoyl-CoA synthase (DHNAS)
   H+ + O-Succinylbenzoyl-CoA → 1,4-Dihydroxy-2-naphthoyl-CoA + H2O  (cytosol)
   Genes: UO5_RS06245

20. 1,4-dihydroxy-2-naphthoyl-CoA hydrolase (NCOAH)
   1,4-Dihydroxy-2-naphthoyl-CoA + H2O → CoA + 1,4-Dihydroxy-2-naphthoate + H+  (cytosol)
   Genes: 1158673.3.384.peg

21. naphthoate synthase (NPHS), EC 4.1.3.36
   O-Succinylbenzoyl-CoA → CoA + 1,4-Dihydroxy-2-naphthoate  (cytosol)
   Genes: 1158673.3.385.peg

22. isochorismate synthase (ICHORS), EC 5.4.99.6
   chorismate ⇌ Isochorismate  (cytosol)
   Genes: 1158673.3.387.peg

23. 2-succinyl-5-enolpyruvyl-6-hydroxy-3-cyclohexene-1-carboxylic-acid synthase (SEPHCHS), EC 2.2.1.9
   2-Oxoglutarate + H+ + Isochorismate → 2-Succinyl-5-enolpyruvyl-6-hydroxy-3-cyclohexene-1-carboxylate + CO2  (cytosol)
   Genes: 1158673.3.388.peg

24. 2-succinyl-6-hydroxy-2,4-cyclohexadiene-1-carboxylate synthase (SHCHCS3), EC 4.2.99.20
   2-Succinyl-5-enolpyruvyl-6-hydroxy-3-cyclohexene-1-carboxylate → 2-Succinyl-6-hydroxy-2,4-cyclohexadiene-1-carboxylate + Pyruvate  (cytosol)
   Genes: 1158673.3.389.peg

Genes: 1158673.3.1855.peg, 1158673.3.2820.peg, UO5_RS06245, 1158673.3.387.peg, 1158673.3.384.peg, 1158673.3.385.peg, 1158673.3.388.peg, 1158673.3.389.peg, 1158673.3.386.peg, 1158673.3.390.peg, 1158673.3.784.peg